One subsystem of EMBL GEMs Mycoplasma arthritidis 158L3 1, a genome-scale metabolic model of Mycoplasma arthritidis 158L3 1: 40 reactions and 2 genes.
The model file names no subsystems; reactions are grouped by the subsystem or pathway that their identifiers have in BiGG, VMH, KEGG or MetaCyc, so a group may be only a fragment of its pathway.

- 1,2-Diacyl-sn-glycerol (dioctadec-11-enoyl, n-C18:1) [periplasm] -> 1,2-Diacyl-sn-glycerol (dioctadec-11-enoyl, n-C18:1) [cytosol]. 1,2 diacylglycerol transport via flipping (periplasm to cytoplasm, n-C18:1), no gene assigned.
- 2-dodecanoyl-sn-glycerol 3-phosphate [periplasm] -> 2-dodecanoyl-sn-glycerol 3-phosphate [cytosol]. 2-Acyl-sn-glycero-3-phosphatidate (n-C12:0) transporter via facilitated diffusion (periplasm), no gene assigned.
- 2-tetradecanoyl-sn-glycerol 3-phosphate [periplasm] -> 2-tetradecanoyl-sn-glycerol 3-phosphate [cytosol]. 2-Acyl-sn-glycero-3-phosphatidate (n-C14:0) transporter via facilitated diffusion (periplasm), no gene assigned.
- 2-hexadec-9-enoyl-sn-glycerol 3-phosphate [periplasm] -> 2-hexadec-9-enoyl-sn-glycerol 3-phosphate [cytosol]. 2-Acyl-sn-glycero-3-phosphatidate (n-C16:1) transporter via facilitated diffusion (periplasm), no gene assigned.
- 2-Acyl-sn-glycero-3-phosphoethanolamine (n-C12:0) [periplasm] -> 2-Acyl-sn-glycero-3-phosphoethanolamine (n-C12:0) [cytosol]. 2-Acyl-sn-glycero-3-phosphoethanolamine (n-C12:0) transporter via facilitated diffusion (periplasm), no gene assigned.
- 2-Acyl-sn-glycero-3-phosphoethanolamine (n-C14:0) [periplasm] -> 2-Acyl-sn-glycero-3-phosphoethanolamine (n-C14:0) [cytosol]. 2-Acyl-sn-glycero-3-phosphoethanolamine (n-C14:0) transporter via facilitated diffusion (periplasm), no gene assigned.
- 2-Acyl-sn-glycero-3-phosphoethanolamine (n-C14:1) [periplasm] -> 2-Acyl-sn-glycero-3-phosphoethanolamine (n-C14:1) [cytosol]. 2-Acyl-sn-glycero-3-phosphoethanolamine (n-C14:1) transporter via facilitated diffusion (periplasm), no gene assigned.
- 2-Acyl-sn-glycero-3-phosphoethanolamine (n-C16:0) [periplasm] -> 2-Acyl-sn-glycero-3-phosphoethanolamine (n-C16:0) [cytosol]. 2-Acyl-sn-glycero-3-phosphoethanolamine (n-C16:0) transporter via facilitated diffusion (periplasm), no gene assigned.
- 2-Acyl-sn-glycero-3-phosphoethanolamine (n-C18:0) [periplasm] -> 2-Acyl-sn-glycero-3-phosphoethanolamine (n-C18:0) [cytosol]. 2-Acyl-sn-glycero-3-phosphoethanolamine (n-C18:0) transporter via facilitated diffusion (periplasm), no gene assigned.
- 2-Acyl-sn-glycero-3-phosphoethanolamine (n-C18:1) [periplasm] -> 2-Acyl-sn-glycero-3-phosphoethanolamine (n-C18:1) [cytosol]. 2-Acyl-sn-glycero-3-phosphoethanolamine (n-C18:1) transporter via facilitated diffusion (periplasm), no gene assigned.
- 2-Acyl-sn-glycero-3-phosphoglycerol (n-C16:0) [periplasm] -> 2-Acyl-sn-glycero-3-phosphoglycerol (n-C16:0) [cytosol]. 2-Acyl-sn-glycero-3-phosphoglycerol (n-C16:0) transporter via facilitated diffusion (periplasm), no gene assigned.
- 2-Acyl-sn-glycero-3-phosphoglycerol (n-C18:0) [periplasm] -> 2-Acyl-sn-glycero-3-phosphoglycerol (n-C18:0) [cytosol]. 2-Acyl-sn-glycero-3-phosphoglycerol (n-C18:0) transporter via facilitated diffusion (periplasm), no gene assigned.
- 2-Acyl-sn-glycero-3-phosphoglycerol (n-C18:1) [periplasm] -> 2-Acyl-sn-glycero-3-phosphoglycerol (n-C18:1) [cytosol]. 2-Acyl-sn-glycero-3-phosphoglycerol (n-C18:1) transporter via facilitated diffusion (periplasm), no gene assigned.
- ATP [cytosol] + Enterochelin [cytosol] + H2O [cytosol] -> ADP [cytosol] + H+ [cytosol] + Phosphate [cytosol] + Enterochelin [periplasm]. Enterochelin transport2 via ABC system periplasm, encoded by WP_012498375.1.
- ATP [cytosol] + H2O [cytosol] + Glycerol 3-phosphate [periplasm] -> ADP [cytosol] + Glycerol 3-phosphate [cytosol] + H+ [cytosol] + Phosphate [cytosol]. Sn-Glycerol 3-phosphate transport via ABC system (periplasm) (EC 3.6.3.20), no gene assigned.
- Glycerol [cytosol] <-> Glycerol [periplasm]. Glycerol transport via channel (periplasm), spontaneous (no gene).
- H2O [periplasm] <-> H2O [cytosol]. H2O transport via diffusion (periplasm), spontaneous (no gene).
- H+ [periplasm] + L-Leucine [periplasm] <-> H+ [cytosol] + L-Leucine [cytosol]. L-leucine reversible transport via proton symport (periplasm), no gene assigned.
- ATP [cytosol] + H2O [cytosol] + 1,2-didodecanoyl-sn-glycerol 3-phosphate [cytosol] -> ADP [cytosol] + H+ [cytosol] + Phosphate [cytosol] + 1,2-didodecanoyl-sn-glycerol 3-phosphate [periplasm]. Phosphatidate transport via ABC system (n-C12:0, periplasm), encoded by WP_012498407.1.
- ATP [cytosol] + H2O [cytosol] + 1,2-ditetradecanoyl-sn-glycerol 3-phosphate [cytosol] -> ADP [cytosol] + H+ [cytosol] + Phosphate [cytosol] + 1,2-ditetradecanoyl-sn-glycerol 3-phosphate [periplasm]. Phosphatidate transport via ABC system (n-C14:0, periplasm), encoded by WP_012498407.1.
- ATP [cytosol] + H2O [cytosol] + 1,2-dihexadec-9-enoyl-sn-glycerol 3-phosphate [cytosol] -> ADP [cytosol] + H+ [cytosol] + Phosphate [cytosol] + 1,2-dihexadec-9-enoyl-sn-glycerol 3-phosphate [periplasm]. Phosphatidate transport via ABC system (n-C16:1, periplasm), encoded by WP_012498407.1.
- ATP [cytosol] + H2O [cytosol] + 1,2-dioctadec-11-enoyl-sn-glycerol 3-phosphate [cytosol] -> ADP [cytosol] + H+ [cytosol] + Phosphate [cytosol] + 1,2-dioctadec-11-enoyl-sn-glycerol 3-phosphate [periplasm]. Phosphatidate transport via ABC system (n-C18:1, periplasm), encoded by WP_012498407.1.
- ATP [cytosol] + H2O [cytosol] + Phosphatidylethanolamine (didodecanoyl, n-C12:0) [cytosol] -> ADP [cytosol] + H+ [cytosol] + Phosphate [cytosol] + Phosphatidylethanolamine (didodecanoyl, n-C12:0) [periplasm]. Phosphatidylethanolamine transport via ABC system (n-C12:0, periplasm), encoded by WP_012498407.1.
- ATP [cytosol] + H2O [cytosol] + Phosphatidylethanolamine (ditetradecanoyl, n-C14:0) [cytosol] -> ADP [cytosol] + H+ [cytosol] + Phosphate [cytosol] + Phosphatidylethanolamine (ditetradecanoyl, n-C14:0) [periplasm]. Phosphatidylethanolamine transport via ABC system (n-C14:0, periplasm), encoded by WP_012498407.1.
- ATP [cytosol] + H2O [cytosol] + Phosphatidylethanolamine (ditetradec-7-enoyl, n-C14:1) [cytosol] -> ADP [cytosol] + H+ [cytosol] + Phosphate [cytosol] + Phosphatidylethanolamine (ditetradec-7-enoyl, n-C14:1) [periplasm]. Phosphatidylethanolamine transport via ABC system (n-C14:1, periplasm), encoded by WP_012498407.1.
- ATP [cytosol] + H2O [cytosol] + Phosphatidylethanolamine (dihexadecanoyl, n-C16:0) [cytosol] -> ADP [cytosol] + H+ [cytosol] + Phosphate [cytosol] + Phosphatidylethanolamine (dihexadecanoyl, n-C16:0) [periplasm]. Phosphatidylethanolamine transport via ABC system (n-C16:0, periplasm), encoded by WP_012498407.1.
- ATP [cytosol] + H2O [cytosol] + Phosphatidylethanolamine (dioctadecanoyl, n-C18:0) [cytosol] -> ADP [cytosol] + H+ [cytosol] + Phosphate [cytosol] + Phosphatidylethanolamine (dioctadecanoyl, n-C18:0) [periplasm]. Phosphatidylethanolamine transport via ABC system (n-C18:0, periplasm), encoded by WP_012498407.1.
- ATP [cytosol] + H2O [cytosol] + Phosphatidylethanolamine (dioctadec-11-enoyl, n-C18:1) [cytosol] -> ADP [cytosol] + H+ [cytosol] + Phosphate [cytosol] + Phosphatidylethanolamine (dioctadec-11-enoyl, n-C18:1) [periplasm]. Phosphatidylethanolamine transport via ABC system (n-C18:1, periplasm), encoded by WP_012498407.1.
- ATP [cytosol] + H2O [cytosol] + Phosphatidylglycerol (didodecanoyl, n-C12:0) [cytosol] -> ADP [cytosol] + H+ [cytosol] + Phosphate [cytosol] + Phosphatidylglycerol (didodecanoyl, n-C12:0) [periplasm]. Phosphatidylglycerol transport via ABC system (n-C12:0, periplasm), encoded by WP_012498407.1.
- ATP [cytosol] + H2O [cytosol] + Phosphatidylglycerol (dihexadecanoyl, n-C16:0) [cytosol] -> ADP [cytosol] + H+ [cytosol] + Phosphate [cytosol] + Phosphatidylglycerol (dihexadecanoyl, n-C16:0) [periplasm]. Phosphatidylglycerol transport via ABC system (n-C16:0, periplasm), encoded by WP_012498407.1.
- ATP [cytosol] + H2O [cytosol] + Phosphatidylglycerol (dioctadecanoyl, n-C18:0) [cytosol] -> ADP [cytosol] + H+ [cytosol] + Phosphate [cytosol] + Phosphatidylglycerol (dioctadecanoyl, n-C18:0) [periplasm]. Phosphatidylglycerol transport via ABC system (n-C18:0, periplasm), encoded by WP_012498407.1.
- ATP [cytosol] + H2O [cytosol] + Phosphatidylglycerol (dioctadec-11-enoyl, n-C18:1) [cytosol] -> ADP [cytosol] + H+ [cytosol] + Phosphate [cytosol] + Phosphatidylglycerol (dioctadec-11-enoyl, n-C18:1) [periplasm]. Phosphatidylglycerol transport via ABC system (n-C18:1, periplasm), encoded by WP_012498407.1.
- ATP [cytosol] + H2O [cytosol] + Phosphatidylglycerophosphate (didodecanoyl, n-C12:0) [cytosol] -> ADP [cytosol] + H+ [cytosol] + Phosphate [cytosol] + Phosphatidylglycerophosphate (didodecanoyl, n-C12:0) [periplasm]. Phosphatidylglycerophosphate transport via ABC system (n-C12:0, periplasm), encoded by WP_012498407.1.
- ATP [cytosol] + H2O [cytosol] + Phosphatidylglycerophosphate (dihexadecanoyl, n-C16:0) [cytosol] -> ADP [cytosol] + H+ [cytosol] + Phosphate [cytosol] + Phosphatidylglycerophosphate (dihexadecanoyl, n-C16:0) [periplasm]. Phosphatidylglycerophosphate transport via ABC system (n-C16:0, periplasm), encoded by WP_012498407.1.
- ATP [cytosol] + H2O [cytosol] + Phosphatidylglycerophosphate (dioctadecanoyl, n-C18:0) [cytosol] -> ADP [cytosol] + H+ [cytosol] + Phosphate [cytosol] + Phosphatidylglycerophosphate (dioctadecanoyl, n-C18:0) [periplasm]. Phosphatidylglycerophosphate transport via ABC system (n-C18:0, periplasm), encoded by WP_012498407.1.
- ATP [cytosol] + H2O [cytosol] + Phosphatidylglycerophosphate (dioctadec-11-enoyl, n-C18:1) [cytosol] -> ADP [cytosol] + H+ [cytosol] + Phosphate [cytosol] + Phosphatidylglycerophosphate (dioctadec-11-enoyl, n-C18:1) [periplasm]. Phosphatidylglycerophosphate transport via ABC system (n-C18:1, periplasm), encoded by WP_012498407.1.
- 3 Sodium [periplasm] + Phosphate [periplasm] -> 3 Sodium [cytosol] + Phosphate [cytosol]. Phosphate transport in via three Na+ symporter (periplasm), no gene assigned.
- ATP [cytosol] + H2O [cytosol] + L-Prolinylglycine [periplasm] -> ADP [cytosol] + H+ [cytosol] + Phosphate [cytosol] + L-Prolinylglycine [cytosol]. L-Prolinylglycine (Pro-Gly) transport via ABC system (periplasm), no gene assigned.
- ATP [cytosol] + H2O [cytosol] + Salmochelin-S4 [cytosol] -> ADP [cytosol] + H+ [cytosol] + Phosphate [cytosol] + Salmochelin-S4 [periplasm]. Salmochelin S4 transport via ABC system periplasm, encoded by WP_012498375.1.
- H+ [periplasm] + Thymidine [periplasm] <-> H+ [cytosol] + Thymidine [cytosol]. Thymidine transport in via proton symport (periplasm), no gene assigned.

Subsystem: Transport, Inner Membrane